UMP biosynthesis III in an organism or community that the file does not name
Subsystem of Mergem of draft translated to metanetx (mergem v1.1.0) (natJimenez/eukaryo_methods), a genome-scale metabolic model of an organism or community that the file does not name. It holds 5 reactions and 3 genes.
The model file names no subsystems; reactions are grouped by the subsystem or pathway that their identifiers have in BiGG, VMH, KEGG or MetaCyc, so a group may be only a fragment of its pathway.

reaction | equation | compartment | EC | gene rule | PMID
carbamoyl phosphate synthetase | 2 ATP + L-glutamine + hydrogencarbonate + H2O -> L-glutamate + carbamoyl phosphate + 2 ADP + phosphate + 2 H+ | cytosol | - | gp_EGV__NINE____ONE____NINE____FOUR____TWO______FOUR____SIX______ONE__ or gp_EGV__NINE____FIVE____EIGHT____SEVEN____ONE______FOUR____SIX______ONE__ | -
aspartate carbamoyltransferase | carbamoyl phosphate + L-aspartate <-> H+ + N-carbamoyl-L-aspartate + phosphate | cytosol | - | gp_EGV__NINE____FIVE____EIGHT____SEVEN____ONE______FOUR____SIX______ONE__ | -
dihydroorotase | (S)-dihydroorotate + H2O <-> H+ + N-carbamoyl-L-aspartate | cytosol | - | gp_EGV__NINE____FIVE____EIGHT____SEVEN____ONE______FOUR____SIX______ONE__ | -
orotate phosphoribosyltransferase | diphosphate + orotidine 5'-phosphate <-> 5-phospho-α-D-ribose 1-diphosphate + orotate | cytosol | - | gp_EGV__NINE____SIX____FOUR____ZERO____FIVE______FOUR____SIX______ONE__ | -
orotidine-5'-phosphate decarboxylase | H+ + orotidine 5'-phosphate -> CO2 + UMP | cytosol | - | gp_EGV__NINE____SIX____FOUR____ZERO____FIVE______FOUR____SIX______ONE__ | -